Lactobacillus iners UPII 143-D (Tjmoutinho/Lactobacillus): Primary bile acid biosynthesis
Organism: Lactobacillus iners
4 reactions and 1 gene.
The model file names no subsystems; reactions are grouped by the subsystem or pathway that their identifiers have in BiGG, VMH, KEGG or MetaCyc, so a group may be only a fragment of its pathway.

1. chenodeoxycholoyltaurine amidohydrolase (rxn02796_c), EC 3.5.1.24, 3.5.1.74
   H2O + Taurochenodeoxycholate <=> Taurine + Chenodiol  (cytosol)
   Genes: 928327_._3_._peg_._126

2. Taurocholate amidohydrolase (rxn02015_c), EC 3.5.1.24
   H2O + Taurocholate <=> Taurine + Cholate  (cytosol)
   Genes: 928327_._3_._peg_._126

3. Glycocholate amidohydrolase (rxn04068_c), EC 3.5.1.24
   H2O + Glycocholate <=> Glycine + Cholate  (cytosol)
   Genes: 928327_._3_._peg_._126

4. Glycochenodeoxycholate amidohydrolase (rxn02795_c), EC 3.5.1.24
   H2O + Glycochenodeoxycholate <=> Glycine + Chenodiol  (cytosol)
   Genes: 928327_._3_._peg_._126